Heavy Metal Tolerance in an organism or community that the file does not name
Subsystem of 17522 (SBRG/Pseudomonas_putida_GEMs), a genome-scale metabolic model of an organism or community that the file does not name. It holds 7 reactions and 5 genes.
The model file names no subsystems; reactions are grouped by the subsystem or pathway that their identifiers have in BiGG, VMH, KEGG or MetaCyc, so a group may be only a fragment of its pathway.

- Arsenite [cytosol] + H+ [compartment p] => Arsenite [compartment p] + H+ [cytosol]. arsenite transporter via proton antiport periplasm, encoded by PP_2717.
- Chromate + 2 H+ + 2 NADH + 2 O2 => Chromite + 2 Hydrogen peroxide + 2 NAD+ + Superoxide anion in the cytosol. Chromate reductase, encoded by PP_4138.
- Chromite [cytosol] + H+ [compartment p] => Chromite [compartment p] + H+ [cytosol]. chromite transport out via proton antiport cytoplasm to periplasm, encoded by PP_2556.
- Chromate + 2 H+ + 2 NADPH + 2 O2 => Chromite + 2 Hydrogen peroxide + 2 NADP+ + Superoxide anion in the cytosol. Chromate reductase, encoded by PP_4138.
- ATP [cytosol] + H2O [cytosol] + Pb2 [cytosol] => ADP [cytosol] + H+ [cytosol] + Pb2 [compartment p] + Phosphate [cytosol]. Lead Pb2 ABC transporter efflux periplasm, encoded by PP_5139.
- H+ [compartment p] + Antimonite [cytosol] => H+ [cytosol] + Antimonite [compartment p]. antimonite transporter via proton antiport periplasm, encoded by PP_2717.
- Copper [cytosol] + H+ [compartment p] + Potassium [compartment p] => Copper [compartment p] + H+ [cytosol] + Potassium [cytosol]. Copper Cu2 transport out via proton antiport periplasm, encoded by PP_0026.

Genes: PP_2717, PP_2556, PP_4138, PP_5139, PP_0026